Reactions with no subsystem in Pseudomonas fluorescens Q2 87
Subsystem of AGORA2 Pseudomonas fluorescens Q2 87, a genome-scale metabolic model of Pseudomonas fluorescens Q2 87, version 2.01. It holds 2 reactions and 1 gene.

reaction | equation | compartment | EC | gene rule | PMID
Delta 1-pyrroline-2-carboxylate reductase, reversible | NAD+ + L-proline <=> 1-pyrroline-2-carboxylate + 2 H+ + NADH | cytoplasm | - | 1038922.3.2837.peg | -
bio1 | 0.0079397 10-Formyltetrahydrofolate + 0.0079397 2-Demethylmenaquinone 8 + 0.0079397 5-Methyltetrahydrofolate + 0.0079397 acyl carrier protein + 0.0018061 Peptidoglycan polymer (n subunits) + 0.0079397 Adenosylcobalamin + 0.26756 L-alanine + 0.0079397 S-Adenosyl-L-methionine + 0.1934 L-arginine + 0.14833 L-asparagine + 0.14833 L-aspartate + 41.2914 ATP + 0.0079397 calcium(2+) + 0.0079397 Chloride + 0.0085871 cardiolipin (tetraoctadecanoyl, n-C18:0) + 0.0085871 cardiolipin (14-methyl-hexadecanoyl, anteiso-C17) + 0.0085871 cardiolipin (15-methyl-hexadecanoyl, iso-C17) + 0.0079397 CoA + 0.0079397 Co2+ + 0.025039 core oligosaccharide lipid A + 0.026124 CTP + 0.0079397 Cu2+ + 0.056954 L-cysteine + 0.010587 dATP + 0.016283 dCTP + 0.016283 dGTP + DNA replication + 0.02504 dTDP-L-rhamnose + 0.010587 dTTP + 0.0079397 FAD + 0.0079397 Fe2+ + 0.0079397 Fe3+ + 0.261 L-glutamine + 0.261 L-glutamate + 0.40933 Glycine + 0.0079397 Reduced glutathione + 0.042403 GTP + 41.257 H+ + 0.081948 L-histidine + 0.27043 L-isoleucine + 0.0079397 potassium + 0.02504 KDO(2)-lipid IV(A) with laurate + 0.34746 L-leucine + 0.3237 L-lysine + 0.1135 L-methionine + 0.0079397 magnesium + 0.0079397 Mn2+ + 0.0079397 Menaquinone 8 + 0.0079397 NAD+ + 0.0079397 NADP+ + 0.0085871 phosphatidylethanolamine (dioctadecanoyl, n-C18:0) + 0.0085871 Phosphatidylethanolamine (14-methyl-hexadecanoyl, anteiso-C17) + 0.0085871 Phosphatidylethanolamine (15-methyl-hexadecanoyl, iso-C17) + 0.0085871 Phosphatidylglycerol (dioctadecanoyl, n-C18:0) + 0.0085871 Phosphatidylglycerol (14-methyl-hexadecanoyl, anteiso-C17) + 0.0085871 Phosphatidylglycerol (15-methyl-hexadecanoyl, iso-C17) + 0.17619 L-phenylalanine + 0.0079397 Protoheme + 0.16103 L-proline + Protein biosynthesis + 0.0079397 Putrescine + 0.0079397 Pyridoxal 5-phosphate + 0.0079397 Ubiquinone-8 + 0.0079397 Riboflavin + RNA transcription + 0.21675 L-serine + 0.0079397 Siroheme + 0.0079397 sulfate + 0.0079397 Spermidine + 0.0079397 5,6,7,8-Tetrahydrofolate + 0.0079397 Thiamine diphosphate + 0.18684 L-threonine + 0.054496 L-tryptophan + 0.11104 L-tyrosine + 0.0018061 Undecaprenyl diphosphate + 0.028225 UTP + 0.30772 L-valine + 0.0079397 Zinc => 0.0072242 Peptidoglycan polymer (n-1 subunits) + 41.257 ADP + 0.0079397 apoprotein + Produced biomass + 0.0079397 Cobinamide + 0.0079397 5,6-Dimethylbenzimidazole + 45.354 H2O + 41.2491 phosphate + 0.18489 Diphosphate | cytoplasm | - | - | -